streptorubin B biosynthesis in Phenylobacterium zucineum
Subsystem of Phenylobacterium-zucineum (paromita98/RECONSTRUCTION-OF-GENOME-SCALE-METABOLIC-MODEL), a genome-scale metabolic model of Phenylobacterium zucineum. It holds 59 reactions and 18 genes.

reaction | equation | compartment | EC | gene rule | PMID
rxn05324_c0: Dodecanoyl-[acyl-carrier protein]:malonyl-CoA C-acyltransferase(decarboxylating, oxoacyl- and enoyl-reducing) | H+ + NADH + (2E)-Dodecenoyl-[acp] -> NAD + Dodecanoyl-ACP | cytosol | 2.3.1.86 | NC_011144_1_1326487_1327887 or NC_011144_1_1526138_1527742 or NC_011144_1_2136896_2138434 or NC_011144_1_2306868_2308439 or NC_011144_1_23624_22857 or NC_011144_1_2389174_2390700 or NC_011144_1_2878991_2877495 or NC_011144_1_2881995_2880433 or NC_011144_1_3138353_3136779 or NC_011144_1_3489479_3490900 or NC_011144_1_3738703_3737072 or NC_011144_1_726438_727973 | -
rxn05345_c0: dodecanoyl-[acyl-carrier-protein]:malonyl-[acyl-carrier-protein] C-acyltransferase (decarboxylating) | H+ + Dodecanoyl-ACP + Malonyl-acyl-carrierprotein- -> CO2 + 3-oxotetradecanoyl-acp + ACP | cytosol | 2.3.1.179, 2.3.1.41 | NC_011144_1_1326487_1327887 or NC_011144_1_1526138_1527742 or NC_011144_1_1760695_1761966 or NC_011144_1_1866326_1865367 or NC_011144_1_2136896_2138434 or NC_011144_1_2306868_2308439 or NC_011144_1_2389174_2390700 or NC_011144_1_25168_23960 or NC_011144_1_2878991_2877495 or NC_011144_1_2881995_2880433 or NC_011144_1_3138353_3136779 or NC_011144_1_3489479_3490900 or NC_011144_1_3738703_3737072 or NC_011144_1_726438_727973 | -
rxn05342_c0: (3R)-3-Hydroxytetradecanoyl-[acyl-carrier-protein]:NADP+ oxidoreductase | NADP + HMA <-> H+ + NADPH + 3-oxotetradecanoyl-acp | cytosol | 2.3.1.86 | NC_011144_1_1326487_1327887 or NC_011144_1_1526138_1527742 or NC_011144_1_1759508_1760245 or NC_011144_1_2136896_2138434 or NC_011144_1_2306868_2308439 or NC_011144_1_2389174_2390700 or NC_011144_1_2878991_2877495 or NC_011144_1_2881995_2880433 or NC_011144_1_3138353_3136779 or NC_011144_1_3489479_3490900 or NC_011144_1_3738703_3737072 or NC_011144_1_726438_727973 | -
rxn05349_c0: acetyl-CoA:[acyl-carrier-protein] S-acetyltransferase | Acetyl-CoA + ACP <-> CoA + Acetyl-ACP | cytosol | 2.3.1.86 | NC_011144_1_1326487_1327887 or NC_011144_1_1526138_1527742 or NC_011144_1_1866329_1865364 or NC_011144_1_2136896_2138434 or NC_011144_1_2306868_2308439 or NC_011144_1_2389174_2390700 or NC_011144_1_2878991_2877495 or NC_011144_1_2881995_2880433 or NC_011144_1_3138353_3136779 or NC_011144_1_3489479_3490900 or NC_011144_1_3738703_3737072 or NC_011144_1_726438_727973 | -
rxn05347_c0: Acyl-[acyl-carrier-protein]:malonyl-[acyl-carrier-protein] C-acyltransferase (decarboxylating) | H+ + Malonyl-acyl-carrierprotein- + Acetyl-ACP -> CO2 + Acetoacetyl-ACP + ACP | cytosol | 2.3.1.179, 2.3.1.41 | NC_011144_1_1326487_1327887 or NC_011144_1_1526138_1527742 or NC_011144_1_1760695_1761966 or NC_011144_1_1866326_1865367 or NC_011144_1_2136896_2138434 or NC_011144_1_2306868_2308439 or NC_011144_1_2389174_2390700 or NC_011144_1_25168_23960 or NC_011144_1_2878991_2877495 or NC_011144_1_2881995_2880433 or NC_011144_1_3138353_3136779 or NC_011144_1_3489479_3490900 or NC_011144_1_3738703_3737072 or NC_011144_1_726438_727973 | -
rxn05339_c0: (3R)-3-Hydroxybutanoyl-[acyl-carrier protein]:NADP+ oxidoreductase | NADP + (R)-3-Hydroxybutanoyl-[acyl-carrier protein] <-> H+ + NADPH + Acetoacetyl-ACP | cytosol | 2.3.1.86 | NC_011144_1_1326487_1327887 or NC_011144_1_1526138_1527742 or NC_011144_1_1759508_1760245 or NC_011144_1_2136896_2138434 or NC_011144_1_2306868_2308439 or NC_011144_1_2389174_2390700 or NC_011144_1_2878991_2877495 or NC_011144_1_2881995_2880433 or NC_011144_1_3138353_3136779 or NC_011144_1_3489479_3490900 or NC_011144_1_3738703_3737072 or NC_011144_1_726438_727973 | -
rxn05329_c0: (3R)-3-Hydroxybutanoyl-[acyl-carrier-protein] hydro-lyase | (R)-3-Hydroxybutanoyl-[acyl-carrier protein] -> H2O + But-2-enoyl-[acyl-carrier protein] | cytosol | 4.2.1.59, 4.2.1.58, 4.2.1.60, 4.2.1.61 | NC_011144_1_25713_25213 | -
rxn05322_c0: Butyryl-[acyl-carrier protein]:malonyl-CoA C-acyltransferase(decarboxylating, oxoacyl- and enoyl-reducing) | H+ + NADH + But-2-enoyl-[acyl-carrier protein] -> NAD + Butyryl-ACP | cytosol | 2.3.1.86 | NC_011144_1_1326487_1327887 or NC_011144_1_1526138_1527742 or NC_011144_1_2136896_2138434 or NC_011144_1_2306868_2308439 or NC_011144_1_23624_22857 or NC_011144_1_2389174_2390700 or NC_011144_1_2878991_2877495 or NC_011144_1_2881995_2880433 or NC_011144_1_3138353_3136779 or NC_011144_1_3489479_3490900 or NC_011144_1_3738703_3737072 or NC_011144_1_726438_727973 | -
rxn05346_c0: butyryl-[acyl-carrier protein]:malonyl-[acyl-carrier-protein] C-acyltransferase (decarboxylating) | H+ + Butyryl-ACP + Malonyl-acyl-carrierprotein- -> CO2 + 3-Oxohexanoyl-[acp] + ACP | cytosol | 2.3.1.179, 2.3.1.41 | NC_011144_1_1326487_1327887 or NC_011144_1_1526138_1527742 or NC_011144_1_1760695_1761966 or NC_011144_1_1866326_1865367 or NC_011144_1_2136896_2138434 or NC_011144_1_2306868_2308439 or NC_011144_1_2389174_2390700 or NC_011144_1_25168_23960 or NC_011144_1_2878991_2877495 or NC_011144_1_2881995_2880433 or NC_011144_1_3138353_3136779 or NC_011144_1_3489479_3490900 or NC_011144_1_3738703_3737072 or NC_011144_1_726438_727973 | -
rxn05337_c0: (3R)-3-Hydroxyhexanoyl-[acyl-carrier-protein]:NADP+ oxidoreductase | NADP + D-3-Hydroxyhexanoyl-[acp] <-> H+ + NADPH + 3-Oxohexanoyl-[acp] | cytosol | 2.3.1.86 | NC_011144_1_1326487_1327887 or NC_011144_1_1526138_1527742 or NC_011144_1_1759508_1760245 or NC_011144_1_2136896_2138434 or NC_011144_1_2306868_2308439 or NC_011144_1_2389174_2390700 or NC_011144_1_2878991_2877495 or NC_011144_1_2881995_2880433 or NC_011144_1_3138353_3136779 or NC_011144_1_3489479_3490900 or NC_011144_1_3738703_3737072 or NC_011144_1_726438_727973 | -
rxn07981_c0: 3-hydroxyacyl-[acyl-carrier-protein] dehydratase (n-C4:0) | (R)-3-Hydroxyacyl-[acyl-carrier protein] <-> H2O + But-2-enoyl-[acyl-carrier protein] | cytosol | 4.2.1.59, 4.2.1.58, 4.2.1.60, 4.2.1.61 | NC_011144_1_25713_25213 | -
rxn05330_c0: (3R)-3-Hydroxybutanoyl-[acyl-carrier-protein] hydro-lyase | D-3-Hydroxyhexanoyl-[acp] <-> H2O + (2E)-Hexenoyl-[acp] | cytosol | 2.3.1.86 | NC_011144_1_1326487_1327887 or NC_011144_1_1526138_1527742 or NC_011144_1_2136896_2138434 or NC_011144_1_2306868_2308439 or NC_011144_1_2389174_2390700 or NC_011144_1_25713_25213 or NC_011144_1_2878991_2877495 or NC_011144_1_2881995_2880433 or NC_011144_1_3138353_3136779 or NC_011144_1_3489479_3490900 or NC_011144_1_3738703_3737072 or NC_011144_1_726438_727973 | -
rxn05326_c0: Hexanoyl-[acyl-carrier protein]:malonyl-CoA C-acyltransferase(decarboxylating, oxoacyl- and enoyl-reducing) | H+ + NADH + (2E)-Hexenoyl-[acp] -> NAD + Hexanoyl-ACP | cytosol | 2.3.1.86 | NC_011144_1_1326487_1327887 or NC_011144_1_1526138_1527742 or NC_011144_1_2136896_2138434 or NC_011144_1_2306868_2308439 or NC_011144_1_23624_22857 or NC_011144_1_2389174_2390700 or NC_011144_1_2878991_2877495 or NC_011144_1_2881995_2880433 or NC_011144_1_3138353_3136779 or NC_011144_1_3489479_3490900 or NC_011144_1_3738703_3737072 or NC_011144_1_726438_727973 | -
rxn05350_c0: hexanoyl-[acyl-carrier protein]:malonyl-[acyl-carrier-protein] C-acyltransferase (decarboxylating) | H+ + Hexanoyl-ACP + Malonyl-acyl-carrierprotein- -> CO2 + 3-oxooctanoyl-acp + ACP | cytosol | 2.3.1.179, 2.3.1.41 | NC_011144_1_1326487_1327887 or NC_011144_1_1526138_1527742 or NC_011144_1_1760695_1761966 or NC_011144_1_1866326_1865367 or NC_011144_1_2136896_2138434 or NC_011144_1_2306868_2308439 or NC_011144_1_2389174_2390700 or NC_011144_1_25168_23960 or NC_011144_1_2878991_2877495 or NC_011144_1_2881995_2880433 or NC_011144_1_3138353_3136779 or NC_011144_1_3489479_3490900 or NC_011144_1_3738703_3737072 or NC_011144_1_726438_727973 | -
rxn05341_c0: (3R)-3-Hydroxyoctanoyl-[acyl-carrier-protein]:NADP+ oxidoreductase | NADP + (R)-3-Hydroxyoctanoyl-[acyl-carrier protein] <-> H+ + NADPH + 3-oxooctanoyl-acp | cytosol | 2.3.1.86 | NC_011144_1_1326487_1327887 or NC_011144_1_1526138_1527742 or NC_011144_1_1759508_1760245 or NC_011144_1_2136896_2138434 or NC_011144_1_2306868_2308439 or NC_011144_1_2389174_2390700 or NC_011144_1_2878991_2877495 or NC_011144_1_2881995_2880433 or NC_011144_1_3138353_3136779 or NC_011144_1_3489479_3490900 or NC_011144_1_3738703_3737072 or NC_011144_1_726438_727973 | -
rxn05332_c0: (3R)-3-Hydroxypalmitoyl-[acyl-carrier-protein] hydro-lyase | R-3-hydroxypalmitoyl-acyl-carrierprotein- <-> H2O + (2E)-Hexadecenoyl-[acp] | cytosol | 2.3.1.86 | NC_011144_1_1326487_1327887 or NC_011144_1_1526138_1527742 or NC_011144_1_2136896_2138434 or NC_011144_1_2306868_2308439 or NC_011144_1_2389174_2390700 or NC_011144_1_25713_25213 or NC_011144_1_2878991_2877495 or NC_011144_1_2881995_2880433 or NC_011144_1_3138353_3136779 or NC_011144_1_3489479_3490900 or NC_011144_1_3738703_3737072 or NC_011144_1_726438_727973 | -
rxn05328_c0: Hexadecanoyl-[acyl-carrier protein]:malonyl-CoA C-acyltransferase(decarboxylating, oxoacyl- and enoyl-reducing) | H+ + NADH + (2E)-Hexadecenoyl-[acp] -> NAD + hexadecanoyl-acp | cytosol | 2.3.1.86 | NC_011144_1_1326487_1327887 or NC_011144_1_1526138_1527742 or NC_011144_1_2136896_2138434 or NC_011144_1_2306868_2308439 or NC_011144_1_23624_22857 or NC_011144_1_2389174_2390700 or NC_011144_1_2878991_2877495 or NC_011144_1_2881995_2880433 or NC_011144_1_3138353_3136779 or NC_011144_1_3489479_3490900 or NC_011144_1_3738703_3737072 or NC_011144_1_726438_727973 | -
rxn08392_c0: trans hexadecenoyl-[acp] reductase | H+ + NADH + (2E)-Hexadecenoyl-[acp] -> NAD + Palmitoyl-ACP | cytosol | 1.3.1.9 | NC_011144_1_23624_22857 | -
rxn08001_c0: 3-oxoacyl-[acyl-carrier-protein] synthase (n-C18:0) | H+ + Malonyl-acyl-carrierprotein- + Palmitoyl-ACP -> CO2 + ACP + 3-Oxooctadecanoyl-[acyl-carrier protein] | cytosol | 2.3.1.179, 2.3.1.41 | NC_011144_1_1760695_1761966 or NC_011144_1_25168_23960 | -
rxn07992_c0: 3-oxoacyl-[acyl-carrier-protein] reductase (n-C18:0) | H+ + NADPH + 3-Oxooctadecanoyl-[acyl-carrier protein] <-> NADP + R-3-Hydroxyoctadecanoyl-acyl-carrierprotein- | cytosol | 1.1.1.100 | NC_011144_1_1759508_1760245 | -
rxn07979_c0: 3-hydroxyacyl-[acyl-carrier-protein] dehydratase (n-C18:0) | R-3-Hydroxyoctadecanoyl-acyl-carrierprotein- -> H2O + trans-octadec-2-enoyl-[acyl-carrier protein] | cytosol | 4.2.1.59, 4.2.1.58, 4.2.1.60, 4.2.1.61 | NC_011144_1_25713_25213 | -
rxn05334_c0: (3R)-3-Hydroxybutanoyl-[acyl-carrier-protein] hydro-lyase | (R)-3-Hydroxyoctanoyl-[acyl-carrier protein] -> H2O + (2E)-Octenoyl-[acp] | cytosol | 2.3.1.86 | NC_011144_1_1326487_1327887 or NC_011144_1_1526138_1527742 or NC_011144_1_2136896_2138434 or NC_011144_1_2306868_2308439 or NC_011144_1_2389174_2390700 or NC_011144_1_25713_25213 or NC_011144_1_2878991_2877495 or NC_011144_1_2881995_2880433 or NC_011144_1_3138353_3136779 or NC_011144_1_3489479_3490900 or NC_011144_1_3738703_3737072 or NC_011144_1_726438_727973 | -
rxn05325_c0: Octanoyl-[acyl-carrier protein]:malonyl-CoA C-acyltransferase(decarboxylating, oxoacyl- and enoyl-reducing) | H+ + NADH + (2E)-Octenoyl-[acp] -> NAD + Octanoyl-ACP | cytosol | 2.3.1.86 | NC_011144_1_1326487_1327887 or NC_011144_1_1526138_1527742 or NC_011144_1_2136896_2138434 or NC_011144_1_2306868_2308439 or NC_011144_1_23624_22857 or NC_011144_1_2389174_2390700 or NC_011144_1_2878991_2877495 or NC_011144_1_2881995_2880433 or NC_011144_1_3138353_3136779 or NC_011144_1_3489479_3490900 or NC_011144_1_3738703_3737072 or NC_011144_1_726438_727973 | -
rxn05343_c0: Octanoyl-[acyl-carrier protein]:malonyl-[acyl-carrier-protein] C-acyltransferase (decarboxylating) | H+ + Octanoyl-ACP + Malonyl-acyl-carrierprotein- -> CO2 + 3-oxodecanoyl-acp + ACP | cytosol | 2.3.1.179, 2.3.1.41 | NC_011144_1_1326487_1327887 or NC_011144_1_1526138_1527742 or NC_011144_1_1760695_1761966 or NC_011144_1_1866326_1865367 or NC_011144_1_2136896_2138434 or NC_011144_1_2306868_2308439 or NC_011144_1_2389174_2390700 or NC_011144_1_25168_23960 or NC_011144_1_2878991_2877495 or NC_011144_1_2881995_2880433 or NC_011144_1_3138353_3136779 or NC_011144_1_3489479_3490900 or NC_011144_1_3738703_3737072 or NC_011144_1_726438_727973 | -
rxn05338_c0: (3R)-3-Hydroxydecanoyl-[acyl-carrier-protein]:NADP+ oxidoreductase | H+ + NADPH + 3-oxodecanoyl-acp -> NADP + (R)-3-Hydroxydecanoyl-[acyl-carrier protein] | cytosol | 2.3.1.86 | NC_011144_1_1326487_1327887 or NC_011144_1_1526138_1527742 or NC_011144_1_1759508_1760245 or NC_011144_1_2136896_2138434 or NC_011144_1_2306868_2308439 or NC_011144_1_2389174_2390700 or NC_011144_1_2878991_2877495 or NC_011144_1_2881995_2880433 or NC_011144_1_3138353_3136779 or NC_011144_1_3489479_3490900 or NC_011144_1_3738703_3737072 or NC_011144_1_726438_727973 | -
rxn05333_c0: (3R)-3-Hydroxybutanoyl-[acyl-carrier-protein] hydro-lyase | (R)-3-Hydroxydecanoyl-[acyl-carrier protein] <-> H2O + (2E)-Decenoyl-[acp] | cytosol | 2.3.1.86 | NC_011144_1_1326487_1327887 or NC_011144_1_1526138_1527742 or NC_011144_1_2136896_2138434 or NC_011144_1_2306868_2308439 or NC_011144_1_2389174_2390700 or NC_011144_1_25713_25213 or NC_011144_1_2878991_2877495 or NC_011144_1_2881995_2880433 or NC_011144_1_3138353_3136779 or NC_011144_1_3489479_3490900 or NC_011144_1_3738703_3737072 or NC_011144_1_726438_727973 | -
rxn05327_c0: Decanoyl-[acyl-carrier protein]:malonyl-CoA C-acyltransferase(decarboxylating, oxoacyl- and enoyl-reducing) | H+ + NADH + (2E)-Decenoyl-[acp] -> NAD + Decanoyl-ACP | cytosol | 2.3.1.86 | NC_011144_1_1326487_1327887 or NC_011144_1_1526138_1527742 or NC_011144_1_2136896_2138434 or NC_011144_1_2306868_2308439 or NC_011144_1_23624_22857 or NC_011144_1_2389174_2390700 or NC_011144_1_2878991_2877495 or NC_011144_1_2881995_2880433 or NC_011144_1_3138353_3136779 or NC_011144_1_3489479_3490900 or NC_011144_1_3738703_3737072 or NC_011144_1_726438_727973 | -
rxn05348_c0: Decanoyl-[acyl-carrier protein]:malonyl-[acyl-carrier-protein] C-acyltransferase (decarboxylating) | H+ + Decanoyl-ACP + Malonyl-acyl-carrierprotein- -> CO2 + 3-oxododecanoyl-acp + ACP | cytosol | 2.3.1.179, 2.3.1.41 | NC_011144_1_1326487_1327887 or NC_011144_1_1526138_1527742 or NC_011144_1_1760695_1761966 or NC_011144_1_1866326_1865367 or NC_011144_1_2136896_2138434 or NC_011144_1_2306868_2308439 or NC_011144_1_2389174_2390700 or NC_011144_1_25168_23960 or NC_011144_1_2878991_2877495 or NC_011144_1_2881995_2880433 or NC_011144_1_3138353_3136779 or NC_011144_1_3489479_3490900 or NC_011144_1_3738703_3737072 or NC_011144_1_726438_727973 | -
rxn05340_c0: (3R)-3-Hydroxydodecanoyl-[acyl-carrier-protein]:NADP+ oxidoreductase | NADP + D-3-Hydroxydodecanoyl-[acp] <-> H+ + NADPH + 3-oxododecanoyl-acp | cytosol | 2.3.1.86 | NC_011144_1_1326487_1327887 or NC_011144_1_1526138_1527742 or NC_011144_1_1759508_1760245 or NC_011144_1_2136896_2138434 or NC_011144_1_2306868_2308439 or NC_011144_1_2389174_2390700 or NC_011144_1_2878991_2877495 or NC_011144_1_2881995_2880433 or NC_011144_1_3138353_3136779 or NC_011144_1_3489479_3490900 or NC_011144_1_3738703_3737072 or NC_011144_1_726438_727973 | -
rxn05335_c0: (3R)-3-Hydroxypalmitoyl-[acyl-carrier-protein] hydro-lyase | HMA <-> H2O + (2E)-Tetradecenoyl-[acp] | cytosol | 2.3.1.86 | NC_011144_1_1326487_1327887 or NC_011144_1_1526138_1527742 or NC_011144_1_2136896_2138434 or NC_011144_1_2306868_2308439 or NC_011144_1_2389174_2390700 or NC_011144_1_25713_25213 or NC_011144_1_2878991_2877495 or NC_011144_1_2881995_2880433 or NC_011144_1_3138353_3136779 or NC_011144_1_3489479_3490900 or NC_011144_1_3738703_3737072 or NC_011144_1_726438_727973 | -
rxn05323_c0: Tetradecanoyl-[acyl-carrier protein]:malonyl-CoA C-acyltransferase(decarboxylating, oxoacyl- and enoyl-reducing) | H+ + NADH + (2E)-Tetradecenoyl-[acp] -> NAD + Myristoyl-ACP | cytosol | 2.3.1.86 | NC_011144_1_1326487_1327887 or NC_011144_1_1526138_1527742 or NC_011144_1_2136896_2138434 or NC_011144_1_2306868_2308439 or NC_011144_1_23624_22857 or NC_011144_1_2389174_2390700 or NC_011144_1_2878991_2877495 or NC_011144_1_2881995_2880433 or NC_011144_1_3138353_3136779 or NC_011144_1_3489479_3490900 or NC_011144_1_3738703_3737072 or NC_011144_1_726438_727973 | -
rxn05344_c0: Tetradecanoyl-[acyl-carrier protein]:malonyl-[acyl-carrier-protein] C-acyltransferase (decarboxylating) | H+ + Myristoyl-ACP + Malonyl-acyl-carrierprotein- -> CO2 + 3-oxohexadecanoyl-acp + ACP | cytosol | 2.3.1.179, 2.3.1.41 | NC_011144_1_1326487_1327887 or NC_011144_1_1526138_1527742 or NC_011144_1_1760695_1761966 or NC_011144_1_1866326_1865367 or NC_011144_1_2136896_2138434 or NC_011144_1_2306868_2308439 or NC_011144_1_2389174_2390700 or NC_011144_1_25168_23960 or NC_011144_1_2878991_2877495 or NC_011144_1_2881995_2880433 or NC_011144_1_3138353_3136779 or NC_011144_1_3489479_3490900 or NC_011144_1_3738703_3737072 or NC_011144_1_726438_727973 | -
rxn05336_c0: (3R)-3-Hydroxypalmitoyl-[acyl-carrier-protein]:NADP+ oxidoreductase | NADP + R-3-hydroxypalmitoyl-acyl-carrierprotein- <-> H+ + NADPH + 3-oxohexadecanoyl-acp | cytosol | 2.3.1.86 | NC_011144_1_1326487_1327887 or NC_011144_1_1526138_1527742 or NC_011144_1_1759508_1760245 or NC_011144_1_2136896_2138434 or NC_011144_1_2306868_2308439 or NC_011144_1_2389174_2390700 or NC_011144_1_2878991_2877495 or NC_011144_1_2881995_2880433 or NC_011144_1_3138353_3136779 or NC_011144_1_3489479_3490900 or NC_011144_1_3738703_3737072 or NC_011144_1_726438_727973 | -
rxn05994_c0: acyl-[acyl-carrier-protein]:NAD+ oxidoreductase | H+ + NADH + trans-2,3-Dehydroacyl-[acyl-carrier protein] -> NAD + Acyl-[acyl-carrier protein] | cytosol | 1.3.1.9 | NC_011144_1_23624_22857 | -
rxn06698_c0: (3R)-3-Hydroxypalmitoyl-[acyl-carrier protein] hydro-lyase | R-3-hydroxypalmitoyl-acyl-carrierprotein- <-> H2O + 2-Hexadecenoyl-[acyl-carrier protein] | cytosol | 4.2.1.59, 4.2.1.58, 4.2.1.60, 4.2.1.61 | NC_011144_1_25713_25213 | -
rxn07579_c0: rxn07579 | H+ + NADH + (2E)-Octadecenoyl-[acp] -> NAD + Stearoyl-[acyl-carrier protein] | cytosol | 1.3.1.9 | NC_011144_1_23624_22857 | -
rxn07997_c0: 3-oxoacyl-[acyl-carrier-protein] synthase (n-C12:1) | H+ + Malonyl-acyl-carrierprotein- + cis-dec-3-enoyl-[acyl-carrier protein] -> CO2 + ACP + 3-oxo-cis-dodec-5-enoyl-[acyl-carrier protein] | cytosol | 2.3.1.179, 2.3.1.41 | NC_011144_1_1760695_1761966 or NC_011144_1_25168_23960 | -
rxn07987_c0: 3-oxoacyl-[acyl-carrier-protein] reductase (n-C12:1) | H+ + NADPH + 3-oxo-cis-dodec-5-enoyl-[acyl-carrier protein] <-> NADP + (R)-3-hydroxy-cis-dodec-5-enoyl-[acyl-carrier protein] | cytosol | 1.1.1.100 | NC_011144_1_1759508_1760245 | -
rxn07976_c0: 3-hydroxyacyl-[acyl-carrier-protein] dehydratase (n-C12:1) | (R)-3-hydroxy-cis-dodec-5-enoyl-[acyl-carrier protein] -> H2O + trans-3-cis-5-dodecenoyl-[acyl-carrier protein] | cytosol | 4.2.1.59, 4.2.1.58, 4.2.1.60, 4.2.1.61 | NC_011144_1_25713_25213 | -
rxn08386_c0: enoyl-[acyl-carrier-protein] reductase (NADH) (n-C12:1) | H+ + NADH + trans-3-cis-5-dodecenoyl-[acyl-carrier protein] <-> NAD + cis-dodec-5-enoyl-[acyl-carrier protein] | cytosol | 1.3.1.9 | NC_011144_1_23624_22857 | -
rxn07998_c0: 3-oxoacyl-[acyl-carrier-protein] synthase (n-C14:1) | H+ + Malonyl-acyl-carrierprotein- + cis-dodec-5-enoyl-[acyl-carrier protein] -> CO2 + ACP + 3-oxo-cis-myristol-7-eoyl-[acyl-carrier protein] | cytosol | 2.3.1.179, 2.3.1.41 | NC_011144_1_1760695_1761966 or NC_011144_1_25168_23960 | -
rxn07989_c0: 3-oxoacyl-[acyl-carrier-protein] reductase (n-C14:1) | H+ + NADPH + 3-oxo-cis-myristol-7-eoyl-[acyl-carrier protein] <-> NADP + (R)-3-hydroxy-cis-myristol-7-eoyl-[acyl-carrier protein] | cytosol | 1.1.1.100 | NC_011144_1_1759508_1760245 | -
rxn07977_c0: 3-hydroxyacyl-[acyl-carrier-protein] dehydratase (n-C14:1) | (R)-3-hydroxy-cis-myristol-7-eoyl-[acyl-carrier protein] -> H2O + trans-3-cis-7-myristoleoyl-[acyl-carrier protein] | cytosol | 4.2.1.59, 4.2.1.58, 4.2.1.60, 4.2.1.61 | NC_011144_1_25713_25213 | -
rxn08390_c0: enoyl-[acyl-carrier-protein] reductase (NADH) (n-C14:1) | H+ + NADH + trans-3-cis-7-myristoleoyl-[acyl-carrier protein] <-> NAD + Tetradecenoyl-ACP | cytosol | 1.3.1.9 | NC_011144_1_23624_22857 | -
rxn08000_c0: 3-oxoacyl-[acyl-carrier-protein] synthase (n-C16:1) | H+ + Malonyl-acyl-carrierprotein- + Tetradecenoyl-ACP -> CO2 + ACP + 3-oxo-cis-palm-9-eoyl-[acyl-carrier protein] | cytosol | 2.3.1.179, 2.3.1.41 | NC_011144_1_1760695_1761966 or NC_011144_1_25168_23960 | -
rxn07991_c0: 3-oxoacyl-[acyl-carrier-protein] reductase (n-C16:1) | H+ + NADPH + 3-oxo-cis-palm-9-eoyl-[acyl-carrier protein] <-> NADP + (R)-3-hydroxy-cis-palm-9-eoyl-[acyl-carrier protein] | cytosol | 1.1.1.100 | NC_011144_1_1759508_1760245 | -
rxn07978_c0: 3-hydroxyacyl-[acyl-carrier-protein] dehydratase (n-C16:1) | (R)-3-hydroxy-cis-palm-9-eoyl-[acyl-carrier protein] -> H2O + trans-3-cis-9-palmitoleoyl-[acyl-carrier protein] | cytosol | 4.2.1.59, 4.2.1.58, 4.2.1.60, 4.2.1.61 | NC_011144_1_25713_25213 | -
rxn08394_c0: enoyl-[acyl-carrier-protein] reductase (NADH) (n-C16:1) | H+ + NADH + trans-3-cis-9-palmitoleoyl-[acyl-carrier protein] <-> NAD + Hexadecenoyl-ACP | cytosol | 1.3.1.9 | NC_011144_1_23624_22857 | -
rxn08002_c0: 3-oxoacyl-[acyl-carrier-protein] synthase (n-C18:1) | H+ + Malonyl-acyl-carrierprotein- + Hexadecenoyl-ACP -> CO2 + ACP + 3-oxo-cis-vacc-11-enoyl-[acyl-carrier protein] | cytosol | 2.3.1.179, 2.3.1.41 | NC_011144_1_1760695_1761966 or NC_011144_1_25168_23960 | -
rxn07993_c0: 3-oxoacyl-[acyl-carrier-protein] reductase (n-C18:1) | H+ + NADPH + 3-oxo-cis-vacc-11-enoyl-[acyl-carrier protein] <-> NADP + (R)-3-hydroxy-cis-vacc-11-enoyl-[acyl-carrier protein] | cytosol | 1.1.1.100 | NC_011144_1_1759508_1760245 | -
rxn07980_c0: 3-hydroxyacyl-[acyl-carrier-protein] dehydratase (n-C18:1) | (R)-3-hydroxy-cis-vacc-11-enoyl-[acyl-carrier protein] -> H2O + trans-3-cis-11-vacceoyl-[acyl-carrier protein] | cytosol | 4.2.1.59, 4.2.1.58, 4.2.1.60, 4.2.1.61 | NC_011144_1_25713_25213 | -
rxn08398_c0: enoyl-[acyl-carrier-protein] reductase (NADH) (n-C18:1) | H+ + NADH + trans-3-cis-11-vacceoyl-[acyl-carrier protein] <-> NAD + Octadecenoyl-ACP | cytosol | 1.3.1.9 | NC_011144_1_23624_22857 | -
rxn08766_c0: beta-ketoacyl-ACP synthase (2) | H+ + Acetyl-CoA + Malonyl-acyl-carrierprotein- -> CO2 + CoA + Acetoacetyl-ACP | cytosol | 2.3.1.180 | NC_011144_1_1866326_1865367 | -
rxn13667_c0: b-ketoacyl synthetase (Iso-C14:0) | 12 H+ + 8 NADPH + 4 Malonyl-acyl-carrierprotein- + Iso-C6:0 ACP -> 4 CO2 + 4 H2O + 8 NADP + 4 ACP + Iso-C14:0 ACP | cytosol | 2.3.1.179, 2.3.1.41 | NC_011144_1_1760695_1761966 or NC_011144_1_25168_23960 | -
rxn13668_c0: b-ketoacyl synthetase (Iso-C15:0) | 12 H+ + 8 NADPH + 4 Malonyl-acyl-carrierprotein- + Iso-C7:0 ACP -> 4 CO2 + 4 H2O + 8 NADP + 4 ACP + iso-C15:0 ACP | cytosol | 2.3.1.179, 2.3.1.41 | NC_011144_1_1760695_1761966 or NC_011144_1_25168_23960 | -
rxn13669_c0: b-ketoacyl synthetase (C15:0) | 15 H+ + 10 NADPH + 5 Malonyl-acyl-carrierprotein- + Fatty Acid (n-C5:0 ACP) -> 5 CO2 + 5 H2O + 10 NADP + 5 ACP + pentadecanoyl-ACP (n-C15:0ACP) | cytosol | 2.3.1.179, 2.3.1.41 | NC_011144_1_1760695_1761966 or NC_011144_1_25168_23960 | -
rxn13671_c0: b-ketoacyl synthetase (Iso-C16:0) | 15 H+ + 10 NADPH + 5 Malonyl-acyl-carrierprotein- + Iso-C6:0 ACP -> 5 CO2 + 5 H2O + 10 NADP + 5 ACP + Iso-C16:0 ACP | cytosol | 2.3.1.179, 2.3.1.41 | NC_011144_1_1760695_1761966 or NC_011144_1_25168_23960 | -
rxn13673_c0: b-ketoacyl synthetase (C17:0) | 18 H+ + 12 NADPH + 6 Malonyl-acyl-carrierprotein- + Fatty Acid (n-C5:0 ACP) -> 6 CO2 + 6 H2O + 12 NADP + 6 ACP + heptadecanoyl-ACP (n-C17:0ACP) | cytosol | 2.3.1.179, 2.3.1.41 | NC_011144_1_1760695_1761966 or NC_011144_1_25168_23960 | -
rxn27984_c0: MALONYL-ACPDECARBOX-RXN | H+ + Malonyl-acyl-carrierprotein- -> CO2 + Acetyl-ACP | cytosol | 2.3.1.179, 2.3.1.41 | NC_011144_1_1760695_1761966 or NC_011144_1_25168_23960 | -

Genes: NC_011144_1_1326487_1327887, NC_011144_1_1526138_1527742, NC_011144_1_2136896_2138434, NC_011144_1_2306868_2308439, NC_011144_1_23624_22857, NC_011144_1_2389174_2390700, NC_011144_1_2878991_2877495, NC_011144_1_2881995_2880433, NC_011144_1_3138353_3136779, NC_011144_1_3489479_3490900, NC_011144_1_3738703_3737072, NC_011144_1_726438_727973, NC_011144_1_25713_25213, NC_011144_1_1759508_1760245, NC_011144_1_1760695_1761966, NC_011144_1_1866326_1865367, NC_011144_1_25168_23960, NC_011144_1_1866329_1865364